One subsystem of AGORA2 Helicobacter pylori 83, a genome-scale metabolic model of Helicobacter pylori 83, version 2.01: 13 reactions and 17 genes.
Reactions are grouped by the subsystem they have in other AGORA2 strains.

1. Lysine biosynthesis AAA pathway 2/AcetylCoA to Lysine
   N2-Acetyl-L-aminoadipyl-delta-phosphate + NADPH => N2-Acetyl-L-aminoadipate semialdehyde + NADP+ + phosphate  (cytoplasm)
   Genes: WP_000860963.1 or HMPREF0462_RS05855
   MetaNetX MNXR22677

2. N2-(D-1-carboxylethyl)-L-lysine:NADP+ oxidoreductase (L-lysine-forming)
   H2O + Lysopine + NADP+ <=> H+ + L-lysine + NADPH + Pyruvate  (cytoplasm)
   Genes: WP_000404534.1 or HMPREF0462_RS05690

3. lysine decarboxylase, EC 4.1.1.18
   H+ + L-lysine => 1,5-Diaminopentane + CO2  (cytoplasm)
   Genes: HMPREF0462_RS05050 or WP_001158552.1
   MetaNetX MNXR3346

4. 4-hydroxy-tetrahydrodipicolinate synthase
   L-Aspartate 4-semialdehyde + Pyruvate <=> 4-hydroxy-tetrahydrodipicolinate + H2O + H+  (cytoplasm)
   Genes: 585538.3.505.peg

5. 4-hydroxy-tetrahydrodipicolinate reductase
   4-hydroxy-tetrahydrodipicolinate + H+ + NADH <=> H2O + NAD+ + 2,3,4,5-Tetrahydrodipicolinate  (cytoplasm)
   Genes: 585538.3.935.peg

6. tetrahydrodipicolinate succinylase, EC 2.3.1.117
   H2O + Succinyl-CoA + 2,3,4,5-Tetrahydrodipicolinate => CoA + N-Succinyl-2-L-amino-6-oxoheptanedioate  (cytoplasm)
   Genes: 585538.3.807.peg
   MetaNetX MNXR5036

7. succinyldiaminopimelate transaminase, EC 2.6.1.17
   2-Oxoglutarate + N-Succinyl-LL-2,6-diaminoheptanedioate <=> L-glutamate + N-Succinyl-2-L-amino-6-oxoheptanedioate  (cytoplasm)
   Genes: 585538.3.809_9.peg
   MetaNetX MNXR32377

8. N6-(L-1,3-Dicarboxypropyl)-L-lysine:NAD+ oxidoreductase
   H2O + NAD+ + L-saccharopinate(1-) <=> L-allysine + L-glutamate + H+ + NADH  (cytoplasm)
   Genes: WP_000557677.1
   MetaNetX MNXR70279

9. N-acetyl-L,L-diaminopimelate deacetylase, EC 3.5.1.47
   H2O + N6-Acetyl-LL-2,6-diaminoheptanedioate <=> LL-2,6-Diaminoheptanedioate + Acetate  (cytoplasm)
   Genes: 585538.3.873_17.peg
   MetaNetX MNXR6536

10. diaminopimelate epimerase, EC 5.1.1.7
   LL-2,6-Diaminoheptanedioate <=> meso-2,6-Diaminoheptanedioate  (cytoplasm)
   Genes: HMPREF0462_RS04100 or WP_000232467.1
   MetaNetX MNXR1432

11. diaminopimelate decarboxylase, EC 4.1.1.20
   meso-2,6-Diaminoheptanedioate + H+ => CO2 + L-lysine  (cytoplasm)
   Genes: 585538.3.501_21.peg
   MetaNetX MNXR1430

12. succinyl-diaminopimelate desuccinylase, EC 3.5.1.18
   H2O + N-Succinyl-LL-2,6-diaminoheptanedioate => LL-2,6-Diaminoheptanedioate + Succinate  (cytoplasm)
   Genes: 585538.3.278.peg
   MetaNetX MNXR4792

13. rxn01421
   2-oxoadipate(2-) + NAD+ + Ammonium <=> 2-aminomuconate(2-) + H2O + H+ + NADH  (cytoplasm)
   Genes: WP_001169363.1

Genes: 585538.3.935.peg, 585538.3.505.peg, WP_000860963.1, HMPREF0462_RS05855, WP_000404534.1, HMPREF0462_RS05690, 585538.3.873_17.peg, 585538.3.501_21.peg, HMPREF0462_RS04100, WP_000232467.1, HMPREF0462_RS05050, WP_001158552.1, WP_000557677.1, 585538.3.278.peg, 585538.3.809_9.peg, 585538.3.807.peg, WP_001169363.1

Subsystem: Lysine metabolism